S4_minglc_871_04-11-2021 (andreas-wagner-uzh/community-assembly-2022): Exchange and demand reactions
Organism: an organism or community that the file does not name
314 reactions.

Boundary reactions, extracellular space, leaves the system: g3ps; Glucuronate; kdo2-lipid iva; D-Lactate; progly; 3'-CMP; octanoate; Succinate; Pyruvate; Acetaldehyde; malttr; hacolipa; acolipa; glyc3p; ttdca; din; udpacgal; gtp; for; chol; 3amp; glcr; no; 3gmp; gal; idon-L; fald; 3ump; tyr-L; trp-L; D-Malate; acmum; tyrp; tre; adn; cit; csn; fuc-L; arab-L; pppn; ins; udpgal; g3pi; galctn-L; dca; tma; butso3; so2; ddca; cgly; LalaDgluMdapDala; manglyc; adocbl; malthx; ala-L; gly; gthrd; fecrm; xyl-D; fe3; maltpt; no3; so3; cys-D; melib; lipa_cold; skm; feenter; asn-L; cytd; xylu-L; fe3dhbzs; feoxam; udpg; oxam; ptrc; thm; dgmp; ac; peamn; duri; cpgn; 4hba; acac; cys-L; uacgam; gmp; glyc; 3hcinnm; gam6p; his-L; eca4colipa; h2o2; etoh; gua; ade; ump; 23cump; sulfac; rib-D; acgam; 12ppd-R; nac; xmp; 12ppd-S; cbl1; 3hpppn; colipa; 4-hydroxy-5-methyl-3(2H)-furanone; gam; cpgn-un; metsox-S-L; dump; ser-D; cu; 2,5-Diaminopentanoate; tmao; thrp; halipa; fruur; gln-L; glyb; no2; 23cgmp; pro-L; acnam; hdca; n2o; lys-L; akg; hxan; frulys; ile-L; uri; mso3; pacald; lipa; lac-L; man6p; 23dappa; 26dap-M; glyald; taur; 23ccmp; enlipa; pnto-R; dimp; fe3hox; dtmp; glyc2p.

Boundary reactions, extracellular space, leaves the system: gdp; psclys; 2ddglcn; dms; nmn; ppt; mnl; Sorbitol; 5dglcn; alltn; acser; 34dhpac; hxa; tym; tartr-L; inost; g3pg; 14glucan; alaala; but; cmp; ppa; enter; ser-L; f6p; galct-D; anhgm; xtsn; etha; aacald; asp-L; ura; dAMP; fe3dcit; 4abut; metsox-R-L; rmn; 15dap; xan; dopa; glyclt; 23camp; fru; ocdcea; ocdca; galur; pser-L; dcyt; thr-L; hdcea; malt; fe3hox-un; tcynt; gal1p; hom-L; met-D; indole; r5p; g1p; dha; thym; g3pc; sucr; ttdcea; dgsn; lyx-L; acgam1p; orot; galctn-D; cyan; met-L; ppal; cynt; thymd; dad-2; isetac; Fumarate; tsul; leu-L; ethso3; h2s; LalaDgluMdap; gal-bD; ascb-L; pheme; imp; val-L; gsn; ala-B; glu-L; arg-L; dmso; all-D; amp; minohp; urea; acmana; arbtn; arbtn; g3pe; h2; dcmp; fecrm-un; Glycerate; 5'-deoxyribose; acgal; feoxam-un; galt; maltttr; lcts; agm; ala-D; glcn; mmet; spmd; glcur1p; udpglcur; g6p; acgal1p; phe-L; man; mal-L; 4hoxpacd; 3-Hydroxypropanoate; C01013; 5-Methylthio-D-ribose; C03089; L-alanine-D-glutamate; L-alanine-L-glutamate; Arbutin; C06186; Aerobactin; Biotin; C00120; N,N'-diacetylchitobiose; C01674; Core oligosaccharide lipid A diphosphate; fe3hox-un; feoxam-un; L-Galactonate; C15930; Lipoate; C00725; Methanol; C00132; metsox_S__L_e; L-Methionine Sulfoxide; Pyridoxamine; C00534; Pyridoxal; C00250; Pyridoxine; C00314; Quinate; C00296; D-tartrate; C02107.

Boundary reactions, extracellular space, both ways: mg2; o2; cu2; so4; glc-D; pi; h2o; ca2; co2; mobd; Chloride; fe2; mn2; ni2; zn2; cobalt2; k; h; nh4; Chloride; C00698.

Boundary reactions, cytosol, leaves the system: amob.